Glycerol-3-phosphate dehydrogenase [NAD(+)], cytoplasmic (gene GPD1, UniProt P21695, HMDBP00837, locus 12q12-q13); also called GPD-C, GPDH-C (part 129 of 162)

Organism: Homo sapiens

Pathways
De Novo Triacylglycerol Biosynthesis TG(22:0/18:2(9Z,12Z)/24:1(15Z)) (SMP19817); De Novo Triacylglycerol Biosynthesis TG(22:0/18:3(6Z,9Z,12Z)/14:1(9Z)) (SMP19832); De Novo Triacylglycerol Biosynthesis TG(22:0/18:3(6Z,9Z,12Z)/16:1(9Z)) (SMP19833); De Novo Triacylglycerol Biosynthesis TG(22:0/18:3(6Z,9Z,12Z)/18:1(11Z)) (SMP19834); De Novo Triacylglycerol Biosynthesis TG(22:0/18:3(6Z,9Z,12Z)/18:1(9Z)) (SMP19835); De Novo Triacylglycerol Biosynthesis TG(22:0/18:3(6Z,9Z,12Z)/18:2(9Z,12Z)) (SMP19840); De Novo Triacylglycerol Biosynthesis TG(22:0/18:3(6Z,9Z,12Z)/18:3(6Z,9Z,12Z)) (SMP19841); De Novo Triacylglycerol Biosynthesis TG(22:0/18:3(6Z,9Z,12Z)/18:3(9Z,12Z,15Z)) (SMP19846); De Novo Triacylglycerol Biosynthesis TG(22:0/18:3(6Z,9Z,12Z)/18:4(6Z,9Z,12Z,15Z)) (SMP19847); De Novo Triacylglycerol Biosynthesis TG(22:0/18:3(6Z,9Z,12Z)/20:1(11Z)) (SMP19836); De Novo Triacylglycerol Biosynthesis TG(22:0/18:3(6Z,9Z,12Z)/20:2(11Z,14Z)) (SMP36165); De Novo Triacylglycerol Biosynthesis TG(22:0/18:3(6Z,9Z,12Z)/20:3(5Z,8Z,11Z)) (SMP19837); De Novo Triacylglycerol Biosynthesis TG(22:0/18:3(6Z,9Z,12Z)/20:3(8Z,11Z,14Z)) (SMP36166); De Novo Triacylglycerol Biosynthesis TG(22:0/18:3(6Z,9Z,12Z)/20:4(5Z,8Z,11Z,14Z)) (SMP19842); De Novo Triacylglycerol Biosynthesis TG(22:0/18:3(6Z,9Z,12Z)/20:4(8Z,11Z,14Z,17Z)) (SMP19848); De Novo Triacylglycerol Biosynthesis TG(22:0/18:3(6Z,9Z,12Z)/20:5(5Z,8Z,11Z,14Z,17Z)) (SMP19849); De Novo Triacylglycerol Biosynthesis TG(22:0/18:3(6Z,9Z,12Z)/22:0) (SMP19830); De Novo Triacylglycerol Biosynthesis TG(22:0/18:3(6Z,9Z,12Z)/22:1(13Z)) (SMP19838); De Novo Triacylglycerol Biosynthesis TG(22:0/18:3(6Z,9Z,12Z)/22:2(13Z,16Z)) (SMP19843); De Novo Triacylglycerol Biosynthesis TG(22:0/18:3(6Z,9Z,12Z)/22:4(7Z,10Z,13Z,16Z)) (SMP19844); De Novo Triacylglycerol Biosynthesis TG(22:0/18:3(6Z,9Z,12Z)/22:5(4Z,7Z,10Z,13Z,16Z)) (SMP19845); De Novo Triacylglycerol Biosynthesis TG(22:0/18:3(6Z,9Z,12Z)/22:5(7Z,10Z,13Z,16Z,19Z)) (SMP19850); De Novo Triacylglycerol Biosynthesis TG(22:0/18:3(6Z,9Z,12Z)/22:6(4Z,7Z,10Z,13Z,16Z,19Z)) (SMP19851); De Novo Triacylglycerol Biosynthesis TG(22:0/18:3(6Z,9Z,12Z)/24:0) (SMP19831); De Novo Triacylglycerol Biosynthesis TG(22:0/18:3(6Z,9Z,12Z)/24:1(15Z)) (SMP19839); De Novo Triacylglycerol Biosynthesis TG(22:0/18:3(9Z,12Z,15Z)/14:1(9Z)) (SMP19942); De Novo Triacylglycerol Biosynthesis TG(22:0/18:3(9Z,12Z,15Z)/16:1(9Z)) (SMP19943); De Novo Triacylglycerol Biosynthesis TG(22:0/18:3(9Z,12Z,15Z)/18:1(11Z)) (SMP19944); De Novo Triacylglycerol Biosynthesis TG(22:0/18:3(9Z,12Z,15Z)/18:1(9Z)) (SMP19945); De Novo Triacylglycerol Biosynthesis TG(22:0/18:3(9Z,12Z,15Z)/18:2(9Z,12Z)) (SMP19950); De Novo Triacylglycerol Biosynthesis TG(22:0/18:3(9Z,12Z,15Z)/18:3(6Z,9Z,12Z)) (SMP19951); De Novo Triacylglycerol Biosynthesis TG(22:0/18:3(9Z,12Z,15Z)/18:3(9Z,12Z,15Z)) (SMP19956); De Novo Triacylglycerol Biosynthesis TG(22:0/18:3(9Z,12Z,15Z)/18:4(6Z,9Z,12Z,15Z)) (SMP19957); De Novo Triacylglycerol Biosynthesis TG(22:0/18:3(9Z,12Z,15Z)/20:1(11Z)) (SMP19946); De Novo Triacylglycerol Biosynthesis TG(22:0/18:3(9Z,12Z,15Z)/20:2(11Z,14Z)) (SMP36167); De Novo Triacylglycerol Biosynthesis TG(22:0/18:3(9Z,12Z,15Z)/20:3(5Z,8Z,11Z)) (SMP19947); De Novo Triacylglycerol Biosynthesis TG(22:0/18:3(9Z,12Z,15Z)/20:3(8Z,11Z,14Z)) (SMP36168); De Novo Triacylglycerol Biosynthesis TG(22:0/18:3(9Z,12Z,15Z)/20:4(5Z,8Z,11Z,14Z)) (SMP19952); De Novo Triacylglycerol Biosynthesis TG(22:0/18:3(9Z,12Z,15Z)/20:4(8Z,11Z,14Z,17Z)) (SMP19958); De Novo Triacylglycerol Biosynthesis TG(22:0/18:3(9Z,12Z,15Z)/20:5(5Z,8Z,11Z,14Z,17Z)) (SMP19959); De Novo Triacylglycerol Biosynthesis TG(22:0/18:3(9Z,12Z,15Z)/22:0) (SMP19940); De Novo Triacylglycerol Biosynthesis TG(22:0/18:3(9Z,12Z,15Z)/22:1(13Z)) (SMP19948); De Novo Triacylglycerol Biosynthesis TG(22:0/18:3(9Z,12Z,15Z)/22:2(13Z,16Z)) (SMP19953); De Novo Triacylglycerol Biosynthesis TG(22:0/18:3(9Z,12Z,15Z)/22:4(7Z,10Z,13Z,16Z)) (SMP19954); De Novo Triacylglycerol Biosynthesis TG(22:0/18:3(9Z,12Z,15Z)/22:5(4Z,7Z,10Z,13Z,16Z)) (SMP19955); De Novo Triacylglycerol Biosynthesis TG(22:0/18:3(9Z,12Z,15Z)/22:5(7Z,10Z,13Z,16Z,19Z)) (SMP19960); De Novo Triacylglycerol Biosynthesis TG(22:0/18:3(9Z,12Z,15Z)/22:6(4Z,7Z,10Z,13Z,16Z,19Z)) (SMP19961); De Novo Triacylglycerol Biosynthesis TG(22:0/18:3(9Z,12Z,15Z)/24:0) (SMP19941); De Novo Triacylglycerol Biosynthesis TG(22:0/18:3(9Z,12Z,15Z)/24:1(15Z)) (SMP19949); De Novo Triacylglycerol Biosynthesis TG(22:0/18:4(6Z,9Z,12Z,15Z)/14:1(9Z)) (SMP19964); De Novo Triacylglycerol Biosynthesis TG(22:0/18:4(6Z,9Z,12Z,15Z)/16:1(9Z)) (SMP19965); De Novo Triacylglycerol Biosynthesis TG(22:0/18:4(6Z,9Z,12Z,15Z)/18:1(11Z)) (SMP19966); De Novo Triacylglycerol Biosynthesis TG(22:0/18:4(6Z,9Z,12Z,15Z)/18:1(9Z)) (SMP19967); De Novo Triacylglycerol Biosynthesis TG(22:0/18:4(6Z,9Z,12Z,15Z)/18:2(9Z,12Z)) (SMP19972); De Novo Triacylglycerol Biosynthesis TG(22:0/18:4(6Z,9Z,12Z,15Z)/18:3(6Z,9Z,12Z)) (SMP19973); De Novo Triacylglycerol Biosynthesis TG(22:0/18:4(6Z,9Z,12Z,15Z)/18:3(9Z,12Z,15Z)) (SMP19978); De Novo Triacylglycerol Biosynthesis TG(22:0/18:4(6Z,9Z,12Z,15Z)/18:4(6Z,9Z,12Z,15Z)) (SMP19979); De Novo Triacylglycerol Biosynthesis TG(22:0/18:4(6Z,9Z,12Z,15Z)/20:1(11Z)) (SMP19968); De Novo Triacylglycerol Biosynthesis TG(22:0/18:4(6Z,9Z,12Z,15Z)/20:2(11Z,14Z)) (SMP36169); De Novo Triacylglycerol Biosynthesis TG(22:0/18:4(6Z,9Z,12Z,15Z)/20:3(5Z,8Z,11Z)) (SMP19969); De Novo Triacylglycerol Biosynthesis TG(22:0/18:4(6Z,9Z,12Z,15Z)/20:3(8Z,11Z,14Z)) (SMP36170); De Novo Triacylglycerol Biosynthesis TG(22:0/18:4(6Z,9Z,12Z,15Z)/20:4(5Z,8Z,11Z,14Z)) (SMP19974); De Novo Triacylglycerol Biosynthesis TG(22:0/18:4(6Z,9Z,12Z,15Z)/20:4(8Z,11Z,14Z,17Z)) (SMP19980); De Novo Triacylglycerol Biosynthesis TG(22:0/18:4(6Z,9Z,12Z,15Z)/20:5(5Z,8Z,11Z,14Z,17Z)) (SMP19981); De Novo Triacylglycerol Biosynthesis TG(22:0/18:4(6Z,9Z,12Z,15Z)/22:0) (SMP19962); De Novo Triacylglycerol Biosynthesis TG(22:0/18:4(6Z,9Z,12Z,15Z)/22:1(13Z)) (SMP19970); De Novo Triacylglycerol Biosynthesis TG(22:0/18:4(6Z,9Z,12Z,15Z)/22:2(13Z,16Z)) (SMP19975); De Novo Triacylglycerol Biosynthesis TG(22:0/18:4(6Z,9Z,12Z,15Z)/22:4(7Z,10Z,13Z,16Z)) (SMP19976); De Novo Triacylglycerol Biosynthesis TG(22:0/18:4(6Z,9Z,12Z,15Z)/22:5(4Z,7Z,10Z,13Z,16Z)) (SMP19977); De Novo Triacylglycerol Biosynthesis TG(22:0/18:4(6Z,9Z,12Z,15Z)/22:5(7Z,10Z,13Z,16Z,19Z)) (SMP19982); De Novo Triacylglycerol Biosynthesis TG(22:0/18:4(6Z,9Z,12Z,15Z)/22:6(4Z,7Z,10Z,13Z,16Z,19Z)) (SMP19983); De Novo Triacylglycerol Biosynthesis TG(22:0/18:4(6Z,9Z,12Z,15Z)/24:0) (SMP19963); De Novo Triacylglycerol Biosynthesis TG(22:0/18:4(6Z,9Z,12Z,15Z)/24:1(15Z)) (SMP19971); De Novo Triacylglycerol Biosynthesis TG(22:0/19:0/10:0) (SMP26630); De Novo Triacylglycerol Biosynthesis TG(22:0/19:0/12:0) (SMP26612); De Novo Triacylglycerol Biosynthesis TG(22:0/19:0/13:0) (SMP26505); De Novo Triacylglycerol Biosynthesis TG(22:0/19:0/14:0) (SMP26501); De Novo Triacylglycerol Biosynthesis TG(22:0/19:0/15:0) (SMP26533); De Novo Triacylglycerol Biosynthesis TG(22:0/19:0/16:0) (SMP26626); De Novo Triacylglycerol Biosynthesis TG(22:0/19:0/17:0) (SMP26557); De Novo Triacylglycerol Biosynthesis TG(22:0/19:0/18:0) (SMP26584); De Novo Triacylglycerol Biosynthesis TG(22:0/19:0/19:0) (SMP26511); De Novo Triacylglycerol Biosynthesis TG(22:0/19:0/20:0) (SMP26493); De Novo Triacylglycerol Biosynthesis TG(22:0/19:0/21:0) (SMP26484); De Novo Triacylglycerol Biosynthesis TG(22:0/19:0/8:0) (SMP26546); De Novo Triacylglycerol Biosynthesis TG(22:0/19:0/a-13:0) (SMP36171); De Novo Triacylglycerol Biosynthesis TG(22:0/19:0/a-15:0) (SMP36172); De Novo Triacylglycerol Biosynthesis TG(22:0/19:0/a-17:0) (SMP36173); De Novo Triacylglycerol Biosynthesis TG(22:0/19:0/a-21:0) (SMP36174); De Novo Triacylglycerol Biosynthesis TG(22:0/19:0/a-25:0) (SMP36175); De Novo Triacylglycerol Biosynthesis TG(22:0/19:0/i-12:0) (SMP36176); De Novo Triacylglycerol Biosynthesis TG(22:0/19:0/i-13:0) (SMP36177); De Novo Triacylglycerol Biosynthesis TG(22:0/19:0/i-14:0) (SMP36178); De Novo Triacylglycerol Biosynthesis TG(22:0/19:0/i-15:0) (SMP36179); De Novo Triacylglycerol Biosynthesis TG(22:0/19:0/i-16:0) (SMP36180); De Novo Triacylglycerol Biosynthesis TG(22:0/19:0/i-17:0) (SMP36181); De Novo Triacylglycerol Biosynthesis TG(22:0/19:0/i-18:0) (SMP36182); De Novo Triacylglycerol Biosynthesis TG(22:0/19:0/i-19:0) (SMP36183); De Novo Triacylglycerol Biosynthesis TG(22:0/19:0/i-20:0) (SMP36184); De Novo Triacylglycerol Biosynthesis TG(22:0/19:0/i-21:0) (SMP36185); De Novo Triacylglycerol Biosynthesis TG(22:0/19:0/i-22:0) (SMP36186); De Novo Triacylglycerol Biosynthesis TG(22:0/19:0/i-24:0) (SMP36187); De Novo Triacylglycerol Biosynthesis TG(22:0/20:0/10:0) (SMP26562); De Novo Triacylglycerol Biosynthesis TG(22:0/20:0/12:0) (SMP26565); De Novo Triacylglycerol Biosynthesis TG(22:0/20:0/13:0) (SMP26500); De Novo Triacylglycerol Biosynthesis TG(22:0/20:0/14:0) (SMP26494); De Novo Triacylglycerol Biosynthesis TG(22:0/20:0/14:1(9Z)) (SMP19568); De Novo Triacylglycerol Biosynthesis TG(22:0/20:0/15:0) (SMP26566); De Novo Triacylglycerol Biosynthesis TG(22:0/20:0/16:0) (SMP26587); De Novo Triacylglycerol Biosynthesis TG(22:0/20:0/16:1(9Z)) (SMP19569); De Novo Triacylglycerol Biosynthesis TG(22:0/20:0/17:0) (SMP26616); De Novo Triacylglycerol Biosynthesis TG(22:0/20:0/18:0) (SMP26534); De Novo Triacylglycerol Biosynthesis TG(22:0/20:0/18:1(11Z)) (SMP19570); De Novo Triacylglycerol Biosynthesis TG(22:0/20:0/18:1(9Z)) (SMP19571); De Novo Triacylglycerol Biosynthesis TG(22:0/20:0/18:2(9Z,12Z)) (SMP19576); De Novo Triacylglycerol Biosynthesis TG(22:0/20:0/18:3(6Z,9Z,12Z)) (SMP19577); De Novo Triacylglycerol Biosynthesis TG(22:0/20:0/18:3(9Z,12Z,15Z)) (SMP19582); De Novo Triacylglycerol Biosynthesis TG(22:0/20:0/18:4(6Z,9Z,12Z,15Z)) (SMP19583); De Novo Triacylglycerol Biosynthesis TG(22:0/20:0/19:0) (SMP26480); De Novo Triacylglycerol Biosynthesis TG(22:0/20:0/20:0) (SMP26491); De Novo Triacylglycerol Biosynthesis TG(22:0/20:0/20:1(11Z)) (SMP19572); De Novo Triacylglycerol Biosynthesis TG(22:0/20:0/20:2(11Z,14Z)) (SMP36188); De Novo Triacylglycerol Biosynthesis TG(22:0/20:0/20:3(5Z,8Z,11Z)) (SMP19573); De Novo Triacylglycerol Biosynthesis TG(22:0/20:0/20:3(8Z,11Z,14Z)) (SMP36189); De Novo Triacylglycerol Biosynthesis TG(22:0/20:0/20:4(5Z,8Z,11Z,14Z)) (SMP19578); De Novo Triacylglycerol Biosynthesis TG(22:0/20:0/20:4(8Z,11Z,14Z,17Z)) (SMP19584); De Novo Triacylglycerol Biosynthesis TG(22:0/20:0/20:5(5Z,8Z,11Z,14Z,17Z)) (SMP19585); De Novo Triacylglycerol Biosynthesis TG(22:0/20:0/21:0) (SMP26628); De Novo Triacylglycerol Biosynthesis TG(22:0/20:0/22:0) (SMP19566); De Novo Triacylglycerol Biosynthesis TG(22:0/20:0/22:1(13Z)) (SMP19574); De Novo Triacylglycerol Biosynthesis TG(22:0/20:0/22:2(13Z,16Z)) (SMP19579); De Novo Triacylglycerol Biosynthesis TG(22:0/20:0/22:4(7Z,10Z,13Z,16Z)) (SMP19580); De Novo Triacylglycerol Biosynthesis TG(22:0/20:0/22:5(4Z,7Z,10Z,13Z,16Z)) (SMP19581); De Novo Triacylglycerol Biosynthesis TG(22:0/20:0/22:5(7Z,10Z,13Z,16Z,19Z)) (SMP19586); De Novo Triacylglycerol Biosynthesis TG(22:0/20:0/22:6(4Z,7Z,10Z,13Z,16Z,19Z)) (SMP19587); De Novo Triacylglycerol Biosynthesis TG(22:0/20:0/24:0) (SMP19567); De Novo Triacylglycerol Biosynthesis TG(22:0/20:0/24:1(15Z)) (SMP19575); De Novo Triacylglycerol Biosynthesis TG(22:0/20:0/8:0) (SMP26550); De Novo Triacylglycerol Biosynthesis TG(22:0/20:0/a-13:0) (SMP36190); De Novo Triacylglycerol Biosynthesis TG(22:0/20:0/a-15:0) (SMP36191); De Novo Triacylglycerol Biosynthesis TG(22:0/20:0/a-17:0) (SMP36192); De Novo Triacylglycerol Biosynthesis TG(22:0/20:0/a-21:0) (SMP36193); De Novo Triacylglycerol Biosynthesis TG(22:0/20:0/a-25:0) (SMP36194); De Novo Triacylglycerol Biosynthesis TG(22:0/20:0/i-12:0) (SMP36195); De Novo Triacylglycerol Biosynthesis TG(22:0/20:0/i-13:0) (SMP36196); De Novo Triacylglycerol Biosynthesis TG(22:0/20:0/i-14:0) (SMP36197); De Novo Triacylglycerol Biosynthesis TG(22:0/20:0/i-15:0) (SMP36198); De Novo Triacylglycerol Biosynthesis TG(22:0/20:0/i-16:0) (SMP36199); De Novo Triacylglycerol Biosynthesis TG(22:0/20:0/i-17:0) (SMP36200); De Novo Triacylglycerol Biosynthesis TG(22:0/20:0/i-18:0) (SMP36201); De Novo Triacylglycerol Biosynthesis TG(22:0/20:0/i-19:0) (SMP36202); De Novo Triacylglycerol Biosynthesis TG(22:0/20:0/i-20:0) (SMP36203); De Novo Triacylglycerol Biosynthesis TG(22:0/20:0/i-21:0) (SMP36204); De Novo Triacylglycerol Biosynthesis TG(22:0/20:0/i-22:0) (SMP36205); De Novo Triacylglycerol Biosynthesis TG(22:0/20:0/i-24:0) (SMP36206); De Novo Triacylglycerol Biosynthesis TG(22:0/20:1(11Z)/14:1(9Z)) (SMP19722); De Novo Triacylglycerol Biosynthesis TG(22:0/20:1(11Z)/16:1(9Z)) (SMP19723); De Novo Triacylglycerol Biosynthesis TG(22:0/20:1(11Z)/18:1(11Z)) (SMP19724); De Novo Triacylglycerol Biosynthesis TG(22:0/20:1(11Z)/18:1(9Z)) (SMP19725); De Novo Triacylglycerol Biosynthesis TG(22:0/20:1(11Z)/18:2(9Z,12Z)) (SMP19730); De Novo Triacylglycerol Biosynthesis TG(22:0/20:1(11Z)/18:3(6Z,9Z,12Z)) (SMP19731); De Novo Triacylglycerol Biosynthesis TG(22:0/20:1(11Z)/18:3(9Z,12Z,15Z)) (SMP19736); De Novo Triacylglycerol Biosynthesis TG(22:0/20:1(11Z)/18:4(6Z,9Z,12Z,15Z)) (SMP19737); De Novo Triacylglycerol Biosynthesis TG(22:0/20:1(11Z)/20:1(11Z)) (SMP19726); De Novo Triacylglycerol Biosynthesis TG(22:0/20:1(11Z)/20:2(11Z,14Z)) (SMP36207); De Novo Triacylglycerol Biosynthesis TG(22:0/20:1(11Z)/20:3(5Z,8Z,11Z)) (SMP19727); De Novo Triacylglycerol Biosynthesis TG(22:0/20:1(11Z)/20:3(8Z,11Z,14Z)) (SMP36208); De Novo Triacylglycerol Biosynthesis TG(22:0/20:1(11Z)/20:4(5Z,8Z,11Z,14Z)) (SMP19732); De Novo Triacylglycerol Biosynthesis TG(22:0/20:1(11Z)/20:4(8Z,11Z,14Z,17Z)) (SMP19738); De Novo Triacylglycerol Biosynthesis TG(22:0/20:1(11Z)/20:5(5Z,8Z,11Z,14Z,17Z)) (SMP19739); De Novo Triacylglycerol Biosynthesis TG(22:0/20:1(11Z)/22:0) (SMP19720); De Novo Triacylglycerol Biosynthesis TG(22:0/20:1(11Z)/22:1(13Z)) (SMP19728); De Novo Triacylglycerol Biosynthesis TG(22:0/20:1(11Z)/22:2(13Z,16Z)) (SMP19733); De Novo Triacylglycerol Biosynthesis TG(22:0/20:1(11Z)/22:4(7Z,10Z,13Z,16Z)) (SMP19734); De Novo Triacylglycerol Biosynthesis TG(22:0/20:1(11Z)/22:5(4Z,7Z,10Z,13Z,16Z)) (SMP19735); De Novo Triacylglycerol Biosynthesis TG(22:0/20:1(11Z)/22:5(7Z,10Z,13Z,16Z,19Z)) (SMP19740); De Novo Triacylglycerol Biosynthesis TG(22:0/20:1(11Z)/22:6(4Z,7Z,10Z,13Z,16Z,19Z)) (SMP19741); De Novo Triacylglycerol Biosynthesis TG(22:0/20:1(11Z)/24:0) (SMP19721); De Novo Triacylglycerol Biosynthesis TG(22:0/20:1(11Z)/24:1(15Z)) (SMP19729); De Novo Triacylglycerol Biosynthesis TG(22:0/20:2(11Z,14Z)/14:1(9Z)) (SMP36209); De Novo Triacylglycerol Biosynthesis TG(22:0/20:2(11Z,14Z)/16:1(9Z)) (SMP36210); De Novo Triacylglycerol Biosynthesis TG(22:0/20:2(11Z,14Z)/18:1(11Z)) (SMP36211); De Novo Triacylglycerol Biosynthesis TG(22:0/20:2(11Z,14Z)/18:1(9Z)) (SMP36212); De Novo Triacylglycerol Biosynthesis TG(22:0/20:2(11Z,14Z)/18:2(9Z,12Z)) (SMP36213); De Novo Triacylglycerol Biosynthesis TG(22:0/20:2(11Z,14Z)/18:3(6Z,9Z,12Z)) (SMP36214); De Novo Triacylglycerol Biosynthesis TG(22:0/20:2(11Z,14Z)/18:3(9Z,12Z,15Z)) (SMP36215); De Novo Triacylglycerol Biosynthesis TG(22:0/20:2(11Z,14Z)/18:4(6Z,9Z,12Z,15Z)) (SMP36216); De Novo Triacylglycerol Biosynthesis TG(22:0/20:2(11Z,14Z)/20:1(11Z)) (SMP36217); De Novo Triacylglycerol Biosynthesis TG(22:0/20:2(11Z,14Z)/20:2(11Z,14Z)) (SMP36218); De Novo Triacylglycerol Biosynthesis TG(22:0/20:2(11Z,14Z)/20:3(5Z,8Z,11Z)) (SMP36219); De Novo Triacylglycerol Biosynthesis TG(22:0/20:2(11Z,14Z)/20:3(8Z,11Z,14Z)) (SMP36220); De Novo Triacylglycerol Biosynthesis TG(22:0/20:2(11Z,14Z)/20:4(5Z,8Z,11Z,14Z)) (SMP36221); De Novo Triacylglycerol Biosynthesis TG(22:0/20:2(11Z,14Z)/20:4(8Z,11Z,14Z,17Z)) (SMP36222); De Novo Triacylglycerol Biosynthesis TG(22:0/20:2(11Z,14Z)/20:5(5Z,8Z,11Z,14Z,17Z)) (SMP36223); De Novo Triacylglycerol Biosynthesis TG(22:0/20:2(11Z,14Z)/22:0) (SMP36224); De Novo Triacylglycerol Biosynthesis TG(22:0/20:2(11Z,14Z)/22:1(13Z)) (SMP36225); De Novo Triacylglycerol Biosynthesis TG(22:0/20:2(11Z,14Z)/22:2(13Z,16Z)) (SMP36226); De Novo Triacylglycerol Biosynthesis TG(22:0/20:2(11Z,14Z)/22:4(7Z,10Z,13Z,16Z)) (SMP36227); De Novo Triacylglycerol Biosynthesis TG(22:0/20:2(11Z,14Z)/22:5(4Z,7Z,10Z,13Z,16Z)) (SMP36228); De Novo Triacylglycerol Biosynthesis TG(22:0/20:2(11Z,14Z)/22:5(7Z,10Z,13Z,16Z,19Z)) (SMP36229); De Novo Triacylglycerol Biosynthesis TG(22:0/20:2(11Z,14Z)/22:6(4Z,7Z,10Z,13Z,16Z,19Z)) (SMP36230); De Novo Triacylglycerol Biosynthesis TG(22:0/20:2(11Z,14Z)/24:0) (SMP36231); De Novo Triacylglycerol Biosynthesis TG(22:0/20:2(11Z,14Z)/24:1(15Z)) (SMP36232); De Novo Triacylglycerol Biosynthesis TG(22:0/20:3(5Z,8Z,11Z)/14:1(9Z)) (SMP19744); De Novo Triacylglycerol Biosynthesis TG(22:0/20:3(5Z,8Z,11Z)/16:1(9Z)) (SMP19745); De Novo Triacylglycerol Biosynthesis TG(22:0/20:3(5Z,8Z,11Z)/18:1(11Z)) (SMP19746); De Novo Triacylglycerol Biosynthesis TG(22:0/20:3(5Z,8Z,11Z)/18:1(9Z)) (SMP19747); De Novo Triacylglycerol Biosynthesis TG(22:0/20:3(5Z,8Z,11Z)/18:2(9Z,12Z)) (SMP19752); De Novo Triacylglycerol Biosynthesis TG(22:0/20:3(5Z,8Z,11Z)/18:3(6Z,9Z,12Z)) (SMP19753); De Novo Triacylglycerol Biosynthesis TG(22:0/20:3(5Z,8Z,11Z)/18:3(9Z,12Z,15Z)) (SMP19758); De Novo Triacylglycerol Biosynthesis TG(22:0/20:3(5Z,8Z,11Z)/18:4(6Z,9Z,12Z,15Z)) (SMP19759); De Novo Triacylglycerol Biosynthesis TG(22:0/20:3(5Z,8Z,11Z)/20:1(11Z)) (SMP19748); De Novo Triacylglycerol Biosynthesis TG(22:0/20:3(5Z,8Z,11Z)/20:2(11Z,14Z)) (SMP36233); De Novo Triacylglycerol Biosynthesis TG(22:0/20:3(5Z,8Z,11Z)/20:3(5Z,8Z,11Z)) (SMP19749); De Novo Triacylglycerol Biosynthesis TG(22:0/20:3(5Z,8Z,11Z)/20:3(8Z,11Z,14Z)) (SMP36234); De Novo Triacylglycerol Biosynthesis TG(22:0/20:3(5Z,8Z,11Z)/20:4(5Z,8Z,11Z,14Z)) (SMP19754); De Novo Triacylglycerol Biosynthesis TG(22:0/20:3(5Z,8Z,11Z)/20:4(8Z,11Z,14Z,17Z)) (SMP19760); De Novo Triacylglycerol Biosynthesis TG(22:0/20:3(5Z,8Z,11Z)/20:5(5Z,8Z,11Z,14Z,17Z)) (SMP19761); De Novo Triacylglycerol Biosynthesis TG(22:0/20:3(5Z,8Z,11Z)/22:0) (SMP19742); De Novo Triacylglycerol Biosynthesis TG(22:0/20:3(5Z,8Z,11Z)/22:1(13Z)) (SMP19750); De Novo Triacylglycerol Biosynthesis TG(22:0/20:3(5Z,8Z,11Z)/22:2(13Z,16Z)) (SMP19755); De Novo Triacylglycerol Biosynthesis TG(22:0/20:3(5Z,8Z,11Z)/22:4(7Z,10Z,13Z,16Z)) (SMP19756); De Novo Triacylglycerol Biosynthesis TG(22:0/20:3(5Z,8Z,11Z)/22:5(4Z,7Z,10Z,13Z,16Z)) (SMP19757); De Novo Triacylglycerol Biosynthesis TG(22:0/20:3(5Z,8Z,11Z)/22:5(7Z,10Z,13Z,16Z,19Z)) (SMP19762); De Novo Triacylglycerol Biosynthesis TG(22:0/20:3(5Z,8Z,11Z)/22:6(4Z,7Z,10Z,13Z,16Z,19Z)) (SMP19763); De Novo Triacylglycerol Biosynthesis TG(22:0/20:3(5Z,8Z,11Z)/24:0) (SMP19743); De Novo Triacylglycerol Biosynthesis TG(22:0/20:3(5Z,8Z,11Z)/24:1(15Z)) (SMP19751); De Novo Triacylglycerol Biosynthesis TG(22:0/20:3(8Z,11Z,14Z)/14:1(9Z)) (SMP36235); De Novo Triacylglycerol Biosynthesis TG(22:0/20:3(8Z,11Z,14Z)/16:1(9Z)) (SMP36236); De Novo Triacylglycerol Biosynthesis TG(22:0/20:3(8Z,11Z,14Z)/18:1(11Z)) (SMP36237); De Novo Triacylglycerol Biosynthesis TG(22:0/20:3(8Z,11Z,14Z)/18:1(9Z)) (SMP36238); De Novo Triacylglycerol Biosynthesis TG(22:0/20:3(8Z,11Z,14Z)/18:2(9Z,12Z)) (SMP36239); De Novo Triacylglycerol Biosynthesis TG(22:0/20:3(8Z,11Z,14Z)/18:3(6Z,9Z,12Z)) (SMP36240); De Novo Triacylglycerol Biosynthesis TG(22:0/20:3(8Z,11Z,14Z)/18:3(9Z,12Z,15Z)) (SMP36241); De Novo Triacylglycerol Biosynthesis TG(22:0/20:3(8Z,11Z,14Z)/18:4(6Z,9Z,12Z,15Z)) (SMP36242); De Novo Triacylglycerol Biosynthesis TG(22:0/20:3(8Z,11Z,14Z)/20:1(11Z)) (SMP36243); De Novo Triacylglycerol Biosynthesis TG(22:0/20:3(8Z,11Z,14Z)/20:2(11Z,14Z)) (SMP36244); De Novo Triacylglycerol Biosynthesis TG(22:0/20:3(8Z,11Z,14Z)/20:3(5Z,8Z,11Z)) (SMP36245); De Novo Triacylglycerol Biosynthesis TG(22:0/20:3(8Z,11Z,14Z)/20:3(8Z,11Z,14Z)) (SMP36246); De Novo Triacylglycerol Biosynthesis TG(22:0/20:3(8Z,11Z,14Z)/20:4(5Z,8Z,11Z,14Z)) (SMP36247); De Novo Triacylglycerol Biosynthesis TG(22:0/20:3(8Z,11Z,14Z)/20:4(8Z,11Z,14Z,17Z)) (SMP36248); De Novo Triacylglycerol Biosynthesis TG(22:0/20:3(8Z,11Z,14Z)/20:5(5Z,8Z,11Z,14Z,17Z)) (SMP36249); De Novo Triacylglycerol Biosynthesis TG(22:0/20:3(8Z,11Z,14Z)/22:0) (SMP36250); De Novo Triacylglycerol Biosynthesis TG(22:0/20:3(8Z,11Z,14Z)/22:1(13Z)) (SMP36251); De Novo Triacylglycerol Biosynthesis TG(22:0/20:3(8Z,11Z,14Z)/22:2(13Z,16Z)) (SMP36252); De Novo Triacylglycerol Biosynthesis TG(22:0/20:3(8Z,11Z,14Z)/22:4(7Z,10Z,13Z,16Z)) (SMP36253); De Novo Triacylglycerol Biosynthesis TG(22:0/20:3(8Z,11Z,14Z)/22:5(4Z,7Z,10Z,13Z,16Z)) (SMP36254); De Novo Triacylglycerol Biosynthesis TG(22:0/20:3(8Z,11Z,14Z)/22:5(7Z,10Z,13Z,16Z,19Z)) (SMP36255); De Novo Triacylglycerol Biosynthesis TG(22:0/20:3(8Z,11Z,14Z)/22:6(4Z,7Z,10Z,13Z,16Z,19Z)) (SMP36256); De Novo Triacylglycerol Biosynthesis TG(22:0/20:3(8Z,11Z,14Z)/24:0) (SMP36257); De Novo Triacylglycerol Biosynthesis TG(22:0/20:3(8Z,11Z,14Z)/24:1(15Z)) (SMP36258); De Novo Triacylglycerol Biosynthesis TG(22:0/20:4(5Z,8Z,11Z,14Z)/14:1(9Z)) (SMP19854); De Novo Triacylglycerol Biosynthesis TG(22:0/20:4(5Z,8Z,11Z,14Z)/16:1(9Z)) (SMP19855); De Novo Triacylglycerol Biosynthesis TG(22:0/20:4(5Z,8Z,11Z,14Z)/18:1(11Z)) (SMP19856); De Novo Triacylglycerol Biosynthesis TG(22:0/20:4(5Z,8Z,11Z,14Z)/18:1(9Z)) (SMP19857); De Novo Triacylglycerol Biosynthesis TG(22:0/20:4(5Z,8Z,11Z,14Z)/18:2(9Z,12Z)) (SMP19862); De Novo Triacylglycerol Biosynthesis TG(22:0/20:4(5Z,8Z,11Z,14Z)/18:3(6Z,9Z,12Z)) (SMP19863); De Novo Triacylglycerol Biosynthesis TG(22:0/20:4(5Z,8Z,11Z,14Z)/18:3(9Z,12Z,15Z)) (SMP19868); De Novo Triacylglycerol Biosynthesis TG(22:0/20:4(5Z,8Z,11Z,14Z)/18:4(6Z,9Z,12Z,15Z)) (SMP19869); De Novo Triacylglycerol Biosynthesis TG(22:0/20:4(5Z,8Z,11Z,14Z)/20:1(11Z)) (SMP19858); De Novo Triacylglycerol Biosynthesis TG(22:0/20:4(5Z,8Z,11Z,14Z)/20:2(11Z,14Z)) (SMP36259); De Novo Triacylglycerol Biosynthesis TG(22:0/20:4(5Z,8Z,11Z,14Z)/20:3(5Z,8Z,11Z)) (SMP19859); De Novo Triacylglycerol Biosynthesis TG(22:0/20:4(5Z,8Z,11Z,14Z)/20:3(8Z,11Z,14Z)) (SMP36260); De Novo Triacylglycerol Biosynthesis TG(22:0/20:4(5Z,8Z,11Z,14Z)/20:4(5Z,8Z,11Z,14Z)) (SMP19864); De Novo Triacylglycerol Biosynthesis TG(22:0/20:4(5Z,8Z,11Z,14Z)/20:4(8Z,11Z,14Z,17Z)) (SMP19870); De Novo Triacylglycerol Biosynthesis TG(22:0/20:4(5Z,8Z,11Z,14Z)/20:5(5Z,8Z,11Z,14Z,17Z)) (SMP19871); De Novo Triacylglycerol Biosynthesis TG(22:0/20:4(5Z,8Z,11Z,14Z)/22:0) (SMP19852); De Novo Triacylglycerol Biosynthesis TG(22:0/20:4(5Z,8Z,11Z,14Z)/22:1(13Z)) (SMP19860); De Novo Triacylglycerol Biosynthesis TG(22:0/20:4(5Z,8Z,11Z,14Z)/22:2(13Z,16Z)) (SMP19865); De Novo Triacylglycerol Biosynthesis TG(22:0/20:4(5Z,8Z,11Z,14Z)/22:4(7Z,10Z,13Z,16Z)) (SMP19866); De Novo Triacylglycerol Biosynthesis TG(22:0/20:4(5Z,8Z,11Z,14Z)/22:5(4Z,7Z,10Z,13Z,16Z)) (SMP19867); De Novo Triacylglycerol Biosynthesis TG(22:0/20:4(5Z,8Z,11Z,14Z)/22:5(7Z,10Z,13Z,16Z,19Z)) (SMP19872); De Novo Triacylglycerol Biosynthesis TG(22:0/20:4(5Z,8Z,11Z,14Z)/22:6(4Z,7Z,10Z,13Z,16Z,19Z)) (SMP19873); De Novo Triacylglycerol Biosynthesis TG(22:0/20:4(5Z,8Z,11Z,14Z)/24:0) (SMP19853); De Novo Triacylglycerol Biosynthesis TG(22:0/20:4(5Z,8Z,11Z,14Z)/24:1(15Z)) (SMP19861); De Novo Triacylglycerol Biosynthesis TG(22:0/20:4(8Z,11Z,14Z,17Z)/14:1(9Z)) (SMP19986); De Novo Triacylglycerol Biosynthesis TG(22:0/20:4(8Z,11Z,14Z,17Z)/16:1(9Z)) (SMP19987); De Novo Triacylglycerol Biosynthesis TG(22:0/20:4(8Z,11Z,14Z,17Z)/18:1(11Z)) (SMP19988); De Novo Triacylglycerol Biosynthesis TG(22:0/20:4(8Z,11Z,14Z,17Z)/18:1(9Z)) (SMP19989); De Novo Triacylglycerol Biosynthesis TG(22:0/20:4(8Z,11Z,14Z,17Z)/18:2(9Z,12Z)) (SMP19994)